Thiamin biosynthesis in Staphylococcus aureus subsp. aureus N315
Subsystem of Staphylococcus aureus subsp. aureus N315 SEED model (ModelSEED/ProjectNotebooks), a genome-scale metabolic model of Staphylococcus aureus subsp. aureus N315. It holds 6 reactions and 6 genes.

1. Thiamin hydrolase, EC 3.5.99.2
   H2O + Thiamin <-> H+ + Toxopyrimidine + 4-Methyl-5--2-hydroxyethyl-thiazole  (cytosol)
   Genes: peg.1964

2. ATP:4-amino-5-hydroxymethyl-2-methylpyrimidine 5-phosphotransferase, EC 2.7.1.49
   ATP + Toxopyrimidine <-> ADP + 4-Amino-5-phosphomethyl-2-methylpyrimidine  (cytosol)
   Genes: (peg.1963) or (peg.552)

3. ATP:4-amino-2-methyl-5-phosphomethylpyrimidine phosphotransferase, EC 2.7.4.7
   ATP + 4-Amino-5-phosphomethyl-2-methylpyrimidine <-> ADP + 4-Amino-2-methyl-5-diphosphomethylpyrimidine  (cytosol)
   Genes: (peg.1963) or (peg.552)

4. 2-Methyl-4-amino-5-hydroxymethylpyrimidine-diphosphate:4-methyl-5-, EC 2.5.1.3
   H+ + 4-Methyl-5--2-phosphoethyl-thiazole + 4-Amino-2-methyl-5-diphosphomethylpyrimidine <-> PPi + Thiamine phosphate  (cytosol)
   Genes: peg.1961

5. ATP:4-methyl-5-(2-hydroxyethyl)-thiazole 2-phosphotransferase, EC 2.7.1.50
   ATP + 4-Methyl-5--2-hydroxyethyl-thiazole <-> ADP + 4-Methyl-5--2-phosphoethyl-thiazole  (cytosol)
   Genes: peg.1962

6. ATP:thiamin pyrophosphotransferase, EC 2.7.6.2
   ATP + Thiamin <-> AMP + TPP  (cytosol)
   Genes: peg.1101